filtered-Reactions.tbl (DriesClose/Validation-PaRMMoSaHN): vitamin K-epoxide cycle
Organism: an organism or community that the file does not name
9 reactions and 2 genes.

1. quinone reductase, EC 7.1.1.2, 1.6.5.3
   H+ + NADH + Menaquinone 7 -> NAD + mql7  (cytosol)
   Genes: EABAIN_00225 or EABAIN_01915

2. NADH:quinone oxidoreductase, EC 1.6.5.2
   H+ + NADH + Chinone -> NAD + Quinol  (cytosol)
   Genes: EABAIN_00225

3. quinone reductase, EC 7.1.1.2, 1.6.5.3
   H+ + NADH + 2-Demethylmenaquinone 8 -> NAD + 2-Demethylmenaquinol 8  (cytosol)
   Genes: EABAIN_00225 or EABAIN_01915

4. quinone reductase, EC 1.6.5.2
   H+ + NADPH + Ubiquinone-8 -> NADP + Ubiquinol-8  (cytosol)
   Genes: EABAIN_00225

5. quinone reductase, EC 1.6.5.2
   H+ + NADPH + 2-Demethylmenaquinone 8 -> NADP + 2-Demethylmenaquinol 8  (cytosol)
   Genes: EABAIN_00225

6. quinone reductase, EC 1.6.5.2
   H+ + NADPH + Menaquinone6 -> NADP + Menaquinol6  (cytosol)
   Genes: EABAIN_00225

7. quinone reductase, EC 1.6.5.2
   H+ + NADPH + 2-demethylmenaquinone-6 -> NADP + 2-[(2E,6E,10E,14E,18E)-3,7,11,15,19,23-hexamethyltetracosa-2,6,10,14,18,22-hexaen-1-yl]naphthalene-1,4-diol  (cytosol)
   Genes: EABAIN_00225

8. quinone reductase, EC 1.6.5.2
   H+ + NADH + 2-demethylmenaquinone-6 -> NAD + 2-[(2E,6E,10E,14E,18E)-3,7,11,15,19,23-hexamethyltetracosa-2,6,10,14,18,22-hexaen-1-yl]naphthalene-1,4-diol  (cytosol)
   Genes: EABAIN_00225

9. quinone reductase, EC 1.6.5.2
   H+ + NADH + Menaquinone6 -> NAD + Menaquinol6  (cytosol)
   Genes: EABAIN_00225

Genes: EABAIN_00225, EABAIN_01915